Erythranthe_guttata_SEED_model (dengxiao01/model_contorl): genome-scale metabolic model of Erythranthe guttata
File Mguttatus-v2.0.sbml in the GitHub repository dengxiao01/model_contorl.

The model has 1121 reactions, 1179 metabolites and 752 genes. Metabolites by compartment: stroma_0 349, cytosol_0 331, mitochondria_0 185, peroxisome_0 118, endoplasmic_Reticulum_0 62, nucleus_0 54, extracellular_0 30, vacuole_0 24, Golgi_0 13, cell_Wall_0 12, mitochondria_IMMem_0 1.
The model file names no subsystems; reactions are grouped by the subsystem or pathway that their identifiers have in BiGG, VMH, KEGG or MetaCyc, so a group may be only a fragment of its pathway.

Subsystems (reactions, genes):
- Transport: 248, 48
- Reactions with no subsystem: 59, 54
- Pyrimidine metabolism: 59, 20
- Purine metabolism: 46, 30
- Glycolysis / Gluconeogenesis: 45, 87
- Phenylpropanoid biosynthesis: 32, 22
- Cysteine and methionine metabolism: 25, 37
- Arginine and proline metabolism: 25, 13
- Fatty acid biosynthesis: 25, 20
- Glycine, serine and threonine metabolism: 24, 27
- Terpenoid backbone biosynthesis: 24, 21
- Nicotinate and nicotinamide metabolism: 22, 14
- Alanine, aspartate and glutamate metabolism: 21, 24
- Ubiquinone and other terpenoid-quinone biosynthesis: 21, 21
- Phenylalanine, tyrosine and tryptophan biosynthesis: 18, 22
- Exchange and demand reactions: 18, 0
- Pentose phosphate pathway: 17, 14
- Citrate cycle (TCA cycle): 16, 25
- Glyoxylate and dicarboxylate metabolism: 15, 19
- Riboflavin metabolism: 15, 8
- Vitamin B6 metabolism: 14, 3
- One carbon pool by folate: 14, 11
- Folate biosynthesis: 14, 3
- superpathway of fatty acid biosynthesis II (plant): 12, 11
- Thiamine metabolism: 11, 8
- Starch and sucrose metabolism: 10, 31
- Histidine metabolism: 10, 8
- Pantothenate and CoA biosynthesis: 9, 7
- long-chain fatty acid activation: 9, 8
- Valine, leucine and isoleucine degradation: 9, 3
- Valine, leucine and isoleucine biosynthesis: 8, 10
- Carbon fixation in photosynthetic organisms: 7, 11
- Glutathione metabolism: 7, 4
- Phenylalanine metabolism: 7, 18
- Pyruvate metabolism: 6, 11
- suberin monomers biosynthesis: 6, 9
- C4 photosynthetic carbon assimilation cycle, NADP-ME type: 6, 0
- Cutin, suberine and wax biosynthesis: 6, 3
- fatty acid elongation -- saturated: 6, 2
- (aminomethyl)phosphonate degradation: 5, 10
- Lysine biosynthesis: 5, 7
- oleate biosynthesis I (plants): 5, 15
- oxygenic photosynthesis: 5, 42
- superpathway of acetyl-CoA biosynthesis: 5, 7
- Pentose and glucuronate interconversions: 4, 5
- Sulfur metabolism: 4, 4
- Flavonoid biosynthesis: 4, 4
- C4 photosynthetic carbon assimilation cycle, NAD-ME type: 4, 0
- 2-oxoisovalerate decarboxylation to isobutanoyl-CoA: 4, 5
- ubiquinol-9 biosynthesis (prokaryotic): 4, 2
- superpathway of branched chain amino acid biosynthesis: 4, 2
- NAD/NADH phosphorylation and dephosphorylation: 3, 1
- Nitrogen metabolism: 3, 2
- Cyanoamino acid metabolism: 3, 2
- Biotin metabolism: 3, 2
- ophiobolin F biosynthesis: 3, 4
- octane oxidation: 3, 8
- fatty acid salvage: 3, 8
- heterolactic fermentation: 3, 1
- phytyl diphosphate biosynthesis: 3, 2
- cis-vaccenate biosynthesis: 3, 8
- 2-oxoglutarate decarboxylation to succinyl-CoA: 3, 5
- L-methionine biosynthesis I: 3, 3
- ubiquinol-9 biosynthesis (eukaryotic): 3, 2
- chlorophyll a biosynthesis II: 3, 2
- monolignol glucosides biosynthesis: 3, 0
- gamma-linolenate biosynthesis II (animals): 3, 8
- molybdenum cofactor biosynthesis: 3, 2
- thioredoxin pathway: 3, 3
- C4 photosynthetic carbon assimilation cycle, PEPCK type: 3, 0
- itaconate biosynthesis I: 3, 0
- Fatty Acid Degradation: 2, 4
- Glycerophospholipid metabolism: 2, 3
- Amino sugar and nucleotide sugar metabolism: 2, 4
- Galactose metabolism: 2, 6
- Ascorbate and aldarate metabolism: 2, 4
- Fructose and mannose metabolism: 2, 3
- biotin biosynthesis I: 2, 4
- superpathway of purine nucleotides de novo biosynthesis II: 2, 5
- pyrimidine deoxyribonucleotides de novo biosynthesis III: 2, 5
- L-methionine biosynthesis II (plants): 2, 2
- superpathway of ammonia assimilation (plants): 2, 1
- pyridoxal 5'-phosphate biosynthesis II: 2, 3
- phylloquinol biosynthesis: 2, 1
- cutin biosynthesis: 2, 1
- thiazole biosynthesis III (eukaryotes): 2, 2
- assimilatory sulfate reduction II: 2, 1
- ribose phosphorylation: 2, 1
- sucrose degradation II (sucrose synthase): 2, 4
- pyruvate fermentation to ethanol II: 1, 3
- superpathway of chorismate metabolism: 1, 0
- S-methyl-L-methionine cycle: 1, 2
- Fatty acid elongation: 1, 1
- N-glucosylnicotinate metabolism: 1, 0
- Synthesis and degradation of ketone bodies: 1, 1
- Tyrosine metabolism: 1, 1
- L-lysine biosynthesis I: 1, 2
- beta-Alanine metabolism: 1, 2
- ATP biosynthesis: 1, 5
- superpathway of histidine, purine, and pyrimidine biosynthesis: 1, 1
- sporopollenin precursors biosynthesis: 1, 1
- Biosynthesis of unsaturated fatty acids: 1, 1
- glycerol-3-phosphate to cytochrome bo oxidase electron transfer: 1, 1
- L-methionine salvage from L-homocysteine: 1, 3
- aerobic respiration I (cytochrome c): 1, 5
- superpathway of cytosolic glycolysis (plants), pyruvate dehydrogenase and TCA cycle: 1, 5
- nitrate reduction II (assimilatory): 1, 1
- mannitol degradation II: 1, 4
- mixed acid fermentation: 1, 4
- plastoquinol-9 biosynthesis I: 1, 1
- UDP-beta-L-arabinose biosynthesis II (from beta-L-arabinose): 1, 2
- luteolin biosynthesis: 1, 1
- pyridine nucleotide cycling (plants): 1, 1
- methylerythritol phosphate pathway II: 1, 1
- 5'-deoxyadenosine degradation I: 1, 0

Biomass reaction Plant Leaf Core auto biomass: 30 H2O [cytosol_0] + 30.027 ATP [cytosol_0] + 0.0003 NAD [cytosol_0] + 0.00015 NADH [cytosol_0] + 0.0001 NADPH [cytosol_0] + 0.00013 NADP [cytosol_0] + 0.000136 CoA [cytosol_0] + 0.0001 FAD [cytosol_0] + 0.0001 Pyridoxal phosphate [cytosol_0] + 0.000543 S-Adenosyl-L-methionine [cytosol_0] + 0.13 L-Glutamate [cytosol_0] + 0.0757 Oxaloacetate [cytosol_0] + 0.15 Glycine [cytosol_0] + 0.161 L-Alanine [cytosol_0] + 0.026 GTP [cytosol_0] + 0.096 L-Lysine [cytosol_0] + 0.098 L-Aspartate [cytosol_0] + 0.0001 FMN [cytosol_0] + 0.11 L-Arginine [cytosol_0] + 0.026 CTP [cytosol_0] + 0.071 L-Glutamine [cytosol_0] + 0.1 L-Serine [cytosol_0] + 0.0001 TPP [cytosol_0] + 0.049 L-Methionine [cytosol_0] + 0.027 UTP [cytosol_0] + 0.024 L-Tryptophan [cytosol_0] + 0.074 L-Phenylalanine [cytosol_0] + 0.049 L-Tyrosine [cytosol_0] + 0.13 Glycerol-3-phosphate [cytosol_0] + 0.029 L-Cysteine [cytosol_0] + 0.0001 Tetrahydrofolate [cytosol_0] + 0.21 Cl- [cytosol_0] + 0.0001 BIOT [cytosol_0] + 0.172 L-Leucine [cytosol_0] + 0.03 dATP [cytosol_0] + 0.038 L-Histidine [cytosol_0] + 0.0001 5-10-Methylenetetrahydrofolate [cytosol_0] + 0.096 L-Proline [cytosol_0] + 0.037 L-Malate [cytosol_0] + 0.056 L-Asparagine [cytosol_0] + 0.013 Citrate [cytosol_0] + 0.127 L-Valine [cytosol_0] + 0.039 L-Lactate [cytosol_0] + 0.096 L-Threonine [cytosol_0] + 0.766 UDP-xylose [cytosol_0] + 0.0001 10-Formyltetrahydrofolate [cytosol_0] + 0.307 K+ [cytosol_0] + 0.329 Palmitate [cytosol_0] + 0.026 dGTP [cytosol_0] + 0.083 L-Isoleucine [cytosol_0] + 0.086 cis-Aconitate [cytosol_0] + 0.0001 5-Methyltetrahydrofolate [cytosol_0] + 0.0001 5-10-Methenyltetrahydrofolate [cytosol_0] + 0.026 dCTP [cytosol_0] + 0.03 TTP [cytosol_0] + 0.015 Oleate [cytosol_0] + 0.55 4-Coumarate [cytosol_0] + 0.001 Phosphopantetheine [cytosol_0] + 0.076 Ferulate [cytosol_0] + 0.011 ocdca [cytosol_0] + 0.0001 5-Formyltetrahydrofolate [cytosol_0] + 0.000975 Phytonadiol [stroma_0] + 0.0377 beta-D-Ribofuranose [cytosol_0] + 0.000155 Plastoquinol-9 [cytosol_0] + 1.59 ALPHA-D-GLUCOSE [cytosol_0] + 0.0001 2,3-dimethoxy-5-methyl-6-[(2E,6E,10E,14E,18E,22E,26E,30E)-3,7,11,15,19,23,27,31,35-nonamethylhexatriaconta-2,6,10,14,18,22,26,30,34-nonaen-1-yl]benzene-1,4-diol [cytosol_0] + 0.2271 FRUCTOSE [cytosol_0] => 30 ADP [cytosol_0] + 30 Phosphate [cytosol_0] + 0.218 PPi [cytosol_0] + 0.766 UDP [cytosol_0] + 30 H+ [cytosol_0] + Biomass [cytosol_0]

Biomass reaction Plant Leaf auto biomass: 30 H2O [cytosol_0] + 30.027 ATP [cytosol_0] + 0.0003 NAD [cytosol_0] + 0.00015 NADH [cytosol_0] + 0.0001 NADPH [cytosol_0] + 0.00013 NADP [cytosol_0] + 0.000136 CoA [cytosol_0] + 0.0001 FAD [cytosol_0] + 0.0001 Pyridoxal phosphate [cytosol_0] + 0.000543 S-Adenosyl-L-methionine [cytosol_0] + 0.13 L-Glutamate [cytosol_0] + 0.0757 Oxaloacetate [cytosol_0] + 0.15 Glycine [cytosol_0] + 0.161 L-Alanine [cytosol_0] + 0.026 GTP [cytosol_0] + 0.096 L-Lysine [cytosol_0] + 0.098 L-Aspartate [cytosol_0] + 0.0001 FMN [cytosol_0] + 0.11 L-Arginine [cytosol_0] + 0.026 CTP [cytosol_0] + 0.071 L-Glutamine [cytosol_0] + 0.1 L-Serine [cytosol_0] + 0.0001 TPP [cytosol_0] + 0.0066 L-Ascorbate [cytosol_0] + 0.049 L-Methionine [cytosol_0] + 0.027 UTP [cytosol_0] + 0.024 L-Tryptophan [cytosol_0] + 0.074 L-Phenylalanine [cytosol_0] + 0.049 L-Tyrosine [cytosol_0] + 0.13 Glycerol-3-phosphate [cytosol_0] + 0.029 L-Cysteine [cytosol_0] + 0.0001 Tetrahydrofolate [cytosol_0] + 0.21 Cl- [cytosol_0] + 0.0001 BIOT [cytosol_0] + 0.172 L-Leucine [cytosol_0] + 0.03 dATP [cytosol_0] + 0.038 L-Histidine [cytosol_0] + 0.0001 5-10-Methylenetetrahydrofolate [cytosol_0] + 0.096 L-Proline [cytosol_0] + 0.037 L-Malate [cytosol_0] + 0.056 L-Asparagine [cytosol_0] + 0.013 Citrate [cytosol_0] + 0.127 L-Valine [cytosol_0] + 0.039 L-Lactate [cytosol_0] + 0.096 L-Threonine [cytosol_0] + 0.766 UDP-xylose [cytosol_0] + 0.0001 10-Formyltetrahydrofolate [cytosol_0] + 0.307 K+ [cytosol_0] + 0.329 Palmitate [cytosol_0] + 0.026 dGTP [cytosol_0] + 0.083 L-Isoleucine [cytosol_0] + 0.086 cis-Aconitate [cytosol_0] + 0.0001 5-Methyltetrahydrofolate [cytosol_0] + 0.0001 5-10-Methenyltetrahydrofolate [cytosol_0] + 0.026 dCTP [cytosol_0] + 0.03 TTP [cytosol_0] + 0.015 Oleate [cytosol_0] + 0.55 4-Coumarate [cytosol_0] + 0.001 Phosphopantetheine [cytosol_0] + 0.076 Ferulate [cytosol_0] + 0.011 ocdca [cytosol_0] + 0.0026 beta-Carotene [cytosol_0] + 0.00033 Vitamin E [cytosol_0] + 0.0001 5-Formyltetrahydrofolate [cytosol_0] + 0.000975 Phytonadiol [stroma_0] + 0.0377 beta-D-Ribofuranose [cytosol_0] + 0.000155 Plastoquinol-9 [cytosol_0] + 1.59 ALPHA-D-GLUCOSE [cytosol_0] + 0.0001 2,3-dimethoxy-5-methyl-6-[(2E,6E,10E,14E,18E,22E,26E,30E)-3,7,11,15,19,23,27,31,35-nonamethylhexatriaconta-2,6,10,14,18,22,26,30,34-nonaen-1-yl]benzene-1,4-diol [cytosol_0] + 0.2271 FRUCTOSE [cytosol_0] => 30 ADP [cytosol_0] + 30 Phosphate [cytosol_0] + 0.218 PPi [cytosol_0] + 0.766 UDP [cytosol_0] + 30 H+ [cytosol_0] + Biomass [cytosol_0]